Sulfur metabolism in Streptococcus mitis
Subsystem of 28037.232 (emmamglass/PATHGENN), a genome-scale metabolic model of Streptococcus mitis. It holds 3 reactions and 4 genes.
The model file names no subsystems; reactions are grouped by the subsystem or pathway that their identifiers have in BiGG, VMH, KEGG or MetaCyc, so a group may be only a fragment of its pathway.
Gene identifiers with a prefix, such as pam:PANA_1376, appear to be sequence matches in KEGG and can belong to other species.

1. alkanesulfonate, reduced-FMN:oxygen oxidoreductase (rxn07204_c), EC 1.14.14.5
   Alkanesulfonate + FMNH2 + O2 <=> RCHO + H2O + FMN + Sulfite  (cytosol)
   Genes: pam:PANA_1376

2. thiosulfate:cyanide sulfurtranserase (rxn01416_c), EC 2.8.1.1
   HCN + H2S2O3 <=> Thiocyanate + H+ + Sulfite  (cytosol)
   Genes: frc:KX01_414

3. 3'-Phospho-5'-Adenylyl Sulfate 3'-Phosphohydrolase (rxn33222_c), EC 3.1.3.7
   H2O + 3-phosphoadenylylsulfate => Phosphate + APS  (cytosol)
   Genes: sgw:D7D53_02690 or roc:HF520_08895

Genes: pam:PANA_1376, sgw:D7D53_02690, roc:HF520_08895, frc:KX01_414